One subsystem of Path2Models BMID000000140356, a genome-scale metabolic model of Azospirillum lipoferum (strain 4B): 1 reaction and 1 gene.
The model assigns no subsystems; reactions are grouped by the KEGG pathway of their KEGG reaction, so a group may be only a fragment of its pathway. Arrows are two-way because the pipeline did not curate directions.

1. GDPmannose:dolichyl-phosphate O-beta-D-mannosyltransferase, EC 2.4.1.83
   H(+) + GDP-alpha-D-mannose + Dolichyl phosphate <=> Dolichyl phosphate D-mannose + GDP(2-)  (intracellular)
   Genes: AZOLI_p50173

Subsystem: N-Glycan biosynthesis